AC (cumbof/muODE): oleandomycin activation/inactivation
Organism: an organism or community that the file does not name
3 reactions and 15 genes.

- H2O + ATP -> Phosphate + H+ + ADP in the cytosol. ATP phosphohydrolase (protein-secreting) (EC 7.1.2.2), encoded by CP102254_1_1733 or CP102254_1_2261 or CP102254_1_458 or CP102254_1_998.
- H2O [cytosol] + ATP [cytosol] + Puromycin [cytosol] -> Phosphate [cytosol] + H+ [cytosol] + ADP [cytosol] + Puromycin [extracellular space]. xenobiotic-transporting ATPase (EC 7.6.2.2), encoded by CP102254_1_2319 or CP102254_1_2320 or CP102254_1_2510 or CP102254_1_2556 or CP102254_1_2557 or CP102254_1_315 or CP102254_1_332 or CP102254_1_333 or CP102254_1_412 or CP102254_1_783 or CP102254_1_784.
- H2O [cytosol] + ATP [cytosol] + Clavulanate [cytosol] -> Phosphate [cytosol] + H+ [cytosol] + ADP [cytosol] + Clavulanate [extracellular space]. Clavulanate-exporting ATPase (EC 7.6.2.2), encoded by CP102254_1_2319 or CP102254_1_2320 or CP102254_1_2510 or CP102254_1_2556 or CP102254_1_2557 or CP102254_1_315 or CP102254_1_332 or CP102254_1_333 or CP102254_1_412 or CP102254_1_783 or CP102254_1_784.

Genes: CP102254_1_1733, CP102254_1_2261, CP102254_1_458, CP102254_1_998, CP102254_1_2319, CP102254_1_2320, CP102254_1_2510, CP102254_1_2556, CP102254_1_2557, CP102254_1_315, CP102254_1_332, CP102254_1_333, CP102254_1_412, CP102254_1_783, CP102254_1_784